curated_model_2017_09_19_11:19:20 (gulermalaria/iPfal17_curation): Nucleotide Salvage Pathway
Organism: an organism or community that the file does not name
52 reactions and 28 genes.
The model file names no subsystems; reactions are grouped by the subsystem or pathway that their identifiers have in BiGG, VMH, KEGG or MetaCyc, so a group may be only a fragment of its pathway.

reaction | equation | compartment | EC | gene rule | PMID
NNATr: nicotinate-nucleotide adenylyltransferase | ATP + H + Nicotinate D ribonucleotide ⇌ Deamino_NAD + Diphosphate | cytoplasm | 2.7.7.1, 2.7.7.18 | PF13_0159 | -
ADK1: adenylate kinase | AMP + ATP ⇌ 2 ADP | cytoplasm | 2.7.4.3 | PF10_0086 or PFD0755c | -
GUACYC: guanylate cyclase | GTP → 3 5 Cyclic GMP + Diphosphate | cytoplasm | 4.6.1.1, 4.6.1.2 | MAL13P1_301 or PF11_0395 | -
PDE4: 3',5'-cyclic-nucleotide phosphodiesterase | 3 5 Cyclic GMP + H2O → GMP + H | cytoplasm | 3.1.4.17, 3.1.4.35 | MAL13P1_118 or MAL13P1_119 or PF14_0672 or PFL0475w | -
GK1: guanylate kinase | ATP + GMP ⇌ ADP + GDP | cytoplasm | 2.7.4.8 | PFI1420w | -
NTD9: 5'-nucleotidase (GMP) | GMP + H2O → Guanosine + Phosphate | cytoplasm | 3.1.3.5 | - | -
PUNP3: purine-nucleoside phosphorylase | Guanosine + Phosphate ⇌ Guanine + alpha D Ribose 1 phosphate | cytoplasm | 2.4.2.1, 2.4.2.15 | PFE0660c | -
GUAPRT: hypoxanthine phosphoribosyltransferase | Guanine + 5 Phospho alpha D ribose 1 diphosphate → GMP + Diphosphate | cytoplasm | 2.4.2.22, 2.4.2.7, 2.4.2.8 | PF10_0121 | -
PUNP4: purine-nucleoside phosphorylase | Deoxyguanosine + Phosphate ⇌ 2 Deoxy D ribose 1 phosphate + Guanine | cytoplasm | 2.4.2.1, 2.4.2.4 | PFE0660c | -
PUNP2: purine-nucleoside phosphorylase | Deoxyadenosine + Phosphate ⇌ 2 Deoxy D ribose 1 phosphate + Adenine | cytoplasm | 2.4.2.1 | PFE0660c | -
PUNP6: purine-nucleoside phosphorylase | Deoxyinosine + Phosphate ⇌ 2 Deoxy D ribose 1 phosphate + Hypoxanthine | cytoplasm | 2.4.2.1, 2.4.2.4 | PFE0660c | -
DURIPP: Deoxyuridine phosphorylase | Deoxyuridine + Phosphate ⇌ 2 Deoxy D ribose 1 phosphate + Uracil | cytoplasm | 2.4.2.1, 2.4.2.2, 2.4.2.3 | PFE0660c | -
HXPRT: hypoxanthine phosphoribosyltransferase | Hypoxanthine + 5 Phospho alpha D ribose 1 diphosphate → IMP + Diphosphate | cytoplasm | 2.4.2.8 | PF10_0121 | -
NTD11: 5'-nucleotidase | H2O + IMP → Inosine + Phosphate | cytoplasm | 3.1.3.5, 3.1.3.99 | PFL0305c | -
PUNP5: purine-nucleoside phosphorylase | Inosine + Phosphate ⇌ Hypoxanthine + alpha D Ribose 1 phosphate | cytoplasm | 2.4.2.1, 2.4.2.15 | PFE0660c | -
PUNP1: purine-nucleoside phosphorylase | Adenosine + Phosphate ⇌ Adenine + alpha D Ribose 1 phosphate | cytoplasm | 2.4.2.1 | PFE0660c | -
PUNP7: purine-nucleoside phosphorylase | Phosphate + Xanthosine ⇌ alpha D Ribose 1 phosphate + Xanthine | cytoplasm | 2.4.2.-, 2.4.2.1 | PFE0660c | -
NDP3: nucleoside-diphosphatase | GDP + H2O → GMP + H + Phosphate | cytoplasm | 3.6.1.42, 3.6.1.5, 3.6.1.6 | MAL13P1_248 or PF14_0297 | -
NTD12: 5'-nucleotidase | dIMP + H2O → Deoxyinosine + Phosphate | cytoplasm | - | PFL0305c | -
ATPHs: ATP amine hydrolysis (spontaneous) | ATP + H2O + H → ITP + Ammonium | cytoplasm | 3.5.4.17, 3.5.4.18 | - | -
ADNCYC: Adenylate cyclase | ATP → cAMP + Diphosphate | cytoplasm | 4.6.1.1 | PF14_0788 or MAL8P1.150 [MAL8P1_._150] | -
PDE1: 3',5'-cyclic-nucleotide phosphodiesterase | cAMP + H2O → AMP + H | cytoplasm | 3.1.4.17, 3.1.4.53 | MAL13P1_118 or MAL13P1_119 or PF14_0672 or PFL0475w | -
UMPK: UMP kinase | ATP + UMP → ADP + UDP | cytoplasm | 2.7.4.14, 2.7.4.22, 2.7.4.4 | PFA0555c | -
NDPK2: Nucleoside-diphosphate kinase (ATP:UDP) | ATP + UDP → ADP + UTP | cytoplasm | 2.7.4.6 | PF13_0349 or PFF0275c | -
NDPK1: Nucleoside-diphosphate kinase (ATP:GDP) | ATP + GDP → ADP + GTP | cytoplasm | 2.7.4.6 | PF13_0349 or PFF0275c | -
CYTK1: Cytidylate kinase (CMP) | ATP + CMP → ADP + CDP | cytoplasm | 2.7.4.14, 2.7.4.25 | PFA0555c | -
NDPK3: Nucleoside-diphosphate kinase (ATP:CDP) | ATP + CDP → ADP + CTP | cytoplasm | 2.7.4.6 | PF13_0349 or PFF0275c | -
RNDR3: Ribonucleoside-diphosphate reductase (CDP) | CDP + Reduced_thioredoxin → dCDP + H2O + Oxidized_thioredoxin | cytoplasm | 1.17.4.1 | PF10_0154 and PF14_0053 and PF14_0352 | -
NDPK7: Nucleoside-diphosphate kinase (ATP:dCDP) | ATP + dCDP → ADP + dCTP | cytoplasm | 2.7.4.6 | PF13_0349 or PFF0275c | -
DCTPD: dCTP deaminase | dCTP + H2O + H → dUTP + Ammonium | cytoplasm | 3.5.4.13 | PF13_0259 | -
NDPK6: nucleoside-diphosphate kinase | ATP + dUDP ⇌ ADP + dUTP | cytoplasm | 2.7.4.6 | PF13_0349 or PFF0275c | -
DUTPDP: dUTP diphosphatase | dUTP + H2O → dUMP + H + Diphosphate | cytoplasm | 3.6.1.-, 3.6.1.23, 3.6.1.9 | PF11_0282 | -
TMDS: thymidylate synthase | dUMP + 5 10 Methylenetetrahydrofolate → 7 8 Dihydrofolate + dTMP | cytoplasm | 2.1.1.45 | PFD0830w | -
DTMPK: DTMP kinase | ATP + dTMP → ADP + dTDP | cytoplasm | 2.7.4.12, 2.7.4.13, 2.7.4.9 | PFL2465c | -
NDPK4: Nucleoside-diphosphate kinase (ATP:dTDP) | ATP + dTDP → ADP + dTTP | cytoplasm | 2.7.4.6 | PF13_0349 or PFF0275c | -
NTD1: 5'-nucleotidase (dUMP) | dUMP + H2O → Deoxyuridine + Phosphate | cytoplasm | 3.1.3.5, 3.1.3.89 | - | -
CYTK2: Cytidylate kinase (dCMP) | ATP + dCMP → ADP + dCDP | cytoplasm | 2.7.4.13, 2.7.4.14, 2.7.4.25 | PFA0555c | -
NTD10: 5'-nucleotidase (XMP) | H2O + Xanthosine 5 phosphate → Phosphate + Xanthosine | cytoplasm | 3.1.3.5 | - | -
NTD2: 5'-nucleotidase (UMP) | H2O + UMP → Phosphate + Uridine | cytoplasm | 3.1.3.5 | - | -
NTD6: 5'-nucleotidase (dAMP) | dAMP + H2O → Deoxyadenosine + Phosphate | cytoplasm | 3.1.3.5, 3.1.3.89 | - | -
DADA: adenosine deaminase | Deoxyadenosine + H2O + H → Deoxyinosine + Ammonium | cytoplasm | 3.5.4.4 | PF10_0289 | -
NTD7: 5'-nucleotidase (AMP) | AMP + H2O → Adenosine + Phosphate | cytoplasm | 3.1.3.5 | - | -
ADA: adenosine deaminase | Adenosine + H2O + H → Inosine + Ammonium | cytoplasm | 3.5.4.4 | PF10_0289 | -
RNDR1: Ribonucleoside-diphosphate reductase (ADP) | ADP + Reduced_thioredoxin → dADP + H2O + Oxidized_thioredoxin | cytoplasm | 1.17.4.1 | PF10_0154 and PF14_0053 and PF14_0352 | -
NDPK8: Nucleoside-diphosphate kinase (ATP:dADP) | ATP + dADP → ADP + dATP | cytoplasm | 2.7.4.6 | PF13_0349 or PFF0275c | -
DATPHs: DATP amine hydrolysis (spontaneous) | dATP + H2O + H → dITP + Ammonium | cytoplasm | - | - | -
RNDR2: Ribonucleoside-diphosphate reductase (GDP) | GDP + Reduced_thioredoxin → dGDP + H2O + Oxidized_thioredoxin | cytoplasm | 1.17.4.1 | PF10_0154 and PF14_0053 and PF14_0352 | -
DGK1: guanylate kinase | ATP + dGMP ⇌ ADP + dGDP | cytoplasm | 2.7.4.12, 2.7.4.13, 2.7.4.8 | PFI1420w | -
NDP4: nucleoside-diphosphatase | dGDP + H2O → dGMP + H + Phosphate | cytoplasm | 3.1.3.5, 3.6.1.6 | MAL13P1_248 or PF14_0297 | -
NTD8: 5'-nucleotidase (dGMP) | dGMP + H2O → Deoxyguanosine + Phosphate | cytoplasm | 3.1.3.5, 3.1.3.89 | - | -
NDPK5: Nucleoside-diphosphate kinase (ATP:dGDP) | ATP + dGDP → ADP + dGTP | cytoplasm | 2.7.4.6 | PF13_0349 or PFF0275c | -
RNDR4: Ribonucleoside-diphosphate reductase (UDP) | Reduced_thioredoxin + UDP → dUDP + H2O + Oxidized_thioredoxin | cytoplasm | 1.17.4.1 | PF10_0154 and PF14_0053 and PF14_0352 | -